iAH991 (opencobra/cobratoolbox): NAD Metabolism
Organism: Bacteroides thetaiotaomicron VPI-5482
9 reactions and 9 genes.

1. NAD kinase, EC 2.7.1.23
   Nicotinamide adenine dinucleotide + ATP(4-) → proton + Nicotinamide adenine dinucleotide phosphate + ADP  (cytosol)
   Genes: BT_3917

2. NAD kinase (dTTP), EC 2.7.1.23
   Nicotinamide adenine dinucleotide + dTTP → proton + Nicotinamide adenine dinucleotide phosphate + dTDP  (cytosol)
   Genes: BT_3917

3. nicotinate-nucleotide diphosphorylase (carboxylating), EC 2.4.2.19
   2 proton + 5-Phospho-alpha-D-ribose 1-diphosphate + Quinolinate → CO2 + Diphosphate + Nicotinate D-ribonucleotide  (cytosol)
   Genes: BT_1560

4. nicotinate-nucleotide adenylyltransferase, EC 2.7.7.1, 2.7.7.18
   proton + ATP(4-) + Nicotinate D-ribonucleotide ⇌ Diphosphate + Deamino-NAD+  (cytosol)
   Genes: BT_2011

5. NAD synthase (glutamine-hydrolysing), EC 6.3.5.1
   H2O + ATP(4-) + L-Glutamine + Deamino-NAD+ → proton + L-Glutamate + Nicotinamide adenine dinucleotide + AMP + Diphosphate  (cytosol)
   Genes: BT_0205

6. Nicotinate D-ribonucleotide phosphohydrolase, EC 3.1.3.-, 3.1.3.5
   H2O + Nicotinate D-ribonucleotide → hydrogenphosphate + Nicotinate D-ribonucleoside  (cytosol)
   Genes: BT_1236 or (BT_2440 and BT_2441)

7. nucleotide phosphatase, EC 2.4.2.1
   proton + Nicotinate + alpha-D-Ribose 1-phosphate ⇌ hydrogenphosphate + Nicotinate D-ribonucleoside  (cytosol)
   Genes: BT_1881 or BT_4554

8. Nicotinamide ribonucleotide phosphohydrolase
   H2O + NMN → hydrogenphosphate + N-Ribosylnicotinamide  (cytosol)
   Genes: BT_1236 or (BT_2440 and BT_2441)

9. purine-nucleoside phosphorylase, EC 2.4.2, 2.4.2.1
   hydrogenphosphate + N-Ribosylnicotinamide ⇌ proton + alpha-D-Ribose 1-phosphate + Nicotinamide  (cytosol)
   Genes: BT_1881 or BT_4554

Genes: BT_3917, BT_0205, BT_2011, BT_1560, BT_1881, BT_4554, BT_1236, BT_2440, BT_2441